SRR9220433.asm1 (Gibbons-Lab/2021_microbiome_course_data): Membrane Lipid Metabolism
Organism: an organism or community that the file does not name
57 reactions and 21 genes.
The model file names no subsystems; reactions are grouped by the subsystem or pathway that their identifiers have in BiGG, VMH, KEGG or MetaCyc, so a group may be only a fragment of its pathway.

reaction | equation | compartment | EC | gene rule | PMID
ACOAD8f: Acyl-CoA dehydrogenase (octadecanoyl-CoA) | FAD + Stearoyl-CoA (n-C18:0CoA) ⇌ FADH2 + Trans-Octadec-2-enoyl-CoA | cytosol | - | k141_45_66 or k141_63_32 | -
CTECOAI8: 3-cis-2-trans-enoyl-CoA isomerase | Octadecenoyl-CoA (n-C18:1CoA) ⇌ Trans-Octadec-2-enoyl-CoA | cytosol | 5.3.3.8 | k141_112_15 or k141_45_63 or k141_73_5 | -
ECOAH8: 3-hydroxyacyl-CoA dehydratase (3-hydroxyoctadecanoyl-CoA) | (S)-3-Hydroxyoctadecanoyl-CoA ⇌ H2O + Trans-Octadec-2-enoyl-CoA | cytosol | 4.2.1.134, 4.2.1.17 | k141_112_15 or k141_112_90 or k141_45_63 or k141_73_5 | -
CTECOAI6: 3-cis-2-trans-enoyl-CoA isomerase | Tetradecenoyl-CoA (n-C14:1CoA) ⇌ Trans-Tetradec-2-enoyl-CoA | cytosol | 5.3.3.8 | k141_112_15 or k141_45_63 or k141_73_5 | -
ACOAD6f: Acyl-CoA dehydrogenase (tetradecanoyl-CoA) | FAD + Tetradecanoyl-CoA (n-C14:0CoA) ⇌ FADH2 + Trans-Tetradec-2-enoyl-CoA | cytosol | 1.3.3.6, 1.3.8.7, 1.3.8.8, 1.3.8.9, 1.3.99.-, 1.3.99.3 | k141_45_66 or k141_63_32 | -
ECOAH6: 3-hydroxyacyl-CoA dehydratase (3-hydroxytetradecanoyl-CoA) | (S)-3-Hydroxytetradecanoyl-CoA ⇌ H2O + Trans-Tetradec-2-enoyl-CoA | cytosol | 4.2.1.17, 4.2.1.74 | k141_102_235 or k141_112_15 or k141_112_90 or k141_45_63 or k141_73_5 | -
CTECOAI7: 3-cis-2-trans-enoyl-CoA isomerase | Hexadecenoyl-CoA (n-C16:1CoA) ⇌ Trans-Hexadec-2-enoyl-CoA | cytosol | 5.3.3.8 | k141_112_15 or k141_45_63 or k141_73_5 | -
ACOAD7f: Acyl-CoA dehydrogenase (hexadecanoyl-CoA) | FAD + Palmitoyl-CoA (n-C16:0CoA) ⇌ FADH2 + Trans-Hexadec-2-enoyl-CoA | cytosol | 1.3.3.6, 1.3.8.7, 1.3.8.8, 1.3.8.9, 1.3.99.-, 1.3.99.3 | k141_45_66 or k141_63_32 | -
ECOAH7: 3-hydroxyacyl-CoA dehydratase (3-hydroxyhexadecanoyl-CoA) | (S)-3-Hydroxyhexadecanoyl-CoA ⇌ H2O + Trans-Hexadec-2-enoyl-CoA | cytosol | 4.2.1.17, 4.2.1.74 | k141_102_235 or k141_112_15 or k141_112_90 or k141_45_63 or k141_73_5 | -
ACACT10: 3-ketoacyl-CoA thiolase | 3-Oxododecanoyl-CoA + CoA → Acetyl-CoA + Decanoyl-CoA (n-C10:0CoA) | cytosol | - | k141_112_91 or k141_34_28 or k141_73_6 | -
ACACT1r: Acetyl-CoA C-acetyltransferase | 2 Acetyl-CoA ⇌ Acetoacetyl-CoA + CoA | cytosol | 2.3.1.9 | k141_102_326 or k141_112_91 or k141_34_28 or k141_73_6 | -
HACD1: 3-hydroxyacyl-CoA dehydrogenase (acetoacetyl-CoA) | Acetoacetyl-CoA + H+ + NADH ⇌ (S)-3-Hydroxybutanoyl-CoA + NAD+ | cytosol | 1.1.1.35 | k141_112_90 or k141_66_144 or k141_73_5 | -
ECOAH1: 3-hydroxyacyl-CoA dehydratase (3-hydroxybutanoyl-CoA) | (S)-3-Hydroxybutanoyl-CoA ⇌ Crotonoyl-CoA + H2O | cytosol | 4.2.1.150, 4.2.1.17, 4.2.1.55 | k141_112_15 or k141_112_90 or k141_45_63 or k141_73_5 | -
ACOAD1fr: Acyl-CoA dehydrogenase (butanoyl-CoA) | Crotonoyl-CoA + FADH2 → Butanoyl-CoA + FAD | cytosol | - | k141_42_271 or k141_42_275 | -
ACACT2r: Acetyl-CoA C-acyltransferase (butanoyl-CoA) (r) | Acetyl-CoA + Butanoyl-CoA ⇌ 3-Oxohexanoyl-CoA + CoA | cytosol | 2.3.1.16, 2.3.1.9 | k141_102_326 or k141_112_91 or k141_34_28 or k141_73_6 | -
ACACT11: 3-ketoacyl-CoA thiolase | 3-Oxohexanoyl-CoA + CoA → Acetyl-CoA + Butanoyl-CoA | cytosol | - | k141_112_91 or k141_34_28 or k141_73_6 | -
ACACT3r: Acetyl-CoA C-acyltransferase (hexanoyl-CoA) (r) | Acetyl-CoA + Hexanoyl-CoA (n-C6:0CoA) ⇌ 3-Oxooctanoyl-CoA + CoA | cytosol | 2.3.1.9 | k141_102_326 or k141_112_91 or k141_34_28 or k141_73_6 | -
ACACT8: 3-ketoacyl-CoA thiolase | 3-Oxooctanoyl-CoA + CoA → Acetyl-CoA + Hexanoyl-CoA (n-C6:0CoA) | cytosol | - | k141_112_91 or k141_34_28 or k141_73_6 | -
ACACT4r: Acetyl-CoA C-acyltransferase (octanoyl-CoA) (r) | Acetyl-CoA + Octanoyl-CoA (n-C8:0CoA) ⇌ 3-Oxodecanoyl-CoA + CoA | cytosol | 2.3.1.16, 2.3.1.9 | k141_102_326 or k141_112_91 or k141_34_28 or k141_73_6 | -
ACACT13: 3-ketoacyl-CoA thiolase | 3-Oxodecanoyl-CoA + CoA → Acetyl-CoA + Octanoyl-CoA (n-C8:0CoA) | cytosol | - | k141_112_91 or k141_34_28 or k141_73_6 | -
ACACT5r: Acetyl-CoA C-acyltransferase (decanoyl-CoA) (r) | Acetyl-CoA + Decanoyl-CoA (n-C10:0CoA) ⇌ 3-Oxododecanoyl-CoA + CoA | cytosol | 2.3.1.9 | k141_102_326 or k141_112_91 or k141_34_28 or k141_73_6 | -
HACD5: 3-hydroxyacyl-CoA dehydrogenase (3-oxododecanoyl-CoA) | 3-Oxododecanoyl-CoA + H+ + NADH ⇌ (S)-3-Hydroxydodecanoyl-CoA + NAD+ | cytosol | 1.1.1.211, 1.1.1.35 | k141_112_90 or k141_73_5 | -
ECOAH5: 3-hydroxyacyl-CoA dehydratase (3-hydroxydodecanoyl-CoA) | (S)-3-Hydroxydodecanoyl-CoA ⇌ Trans-Dodec-2-enoyl-CoA + H2O | cytosol | 4.2.1.17, 4.2.1.74 | k141_112_15 or k141_112_90 or k141_45_63 or k141_73_5 | -
ACOAD5f: Acyl-CoA dehydrogenase (dodecanoyl-CoA) | Dodecanoyl-CoA (n-C12:0CoA) + FAD ⇌ Trans-Dodec-2-enoyl-CoA + FADH2 | cytosol | 1.3.3.6, 1.3.8.7, 1.3.8.8, 1.3.99.-, 1.3.99.3 | k141_45_66 or k141_63_32 | -
HACD5i: 3-hydroxyacyl-CoA dehydrogenase (3-oxododecanoyl-CoA) | (S)-3-Hydroxydodecanoyl-CoA + NAD+ → 3-Oxododecanoyl-CoA + H+ + NADH | cytosol | 1.1.1.211, 1.1.1.35 | k141_112_90 or k141_73_5 | -
ACACT6r: Acetyl-CoA C-acyltransferase (dodecanoyl-CoA) (r) | Acetyl-CoA + Dodecanoyl-CoA (n-C12:0CoA) ⇌ 3-Oxotetradecanoyl-CoA + CoA | cytosol | 2.3.1.16, 2.3.1.9 | k141_102_326 or k141_112_91 or k141_34_28 or k141_73_6 | -
ACACT9: 3-ketoacyl-CoA thiolase | 3-Oxotetradecanoyl-CoA + CoA → Acetyl-CoA + Dodecanoyl-CoA (n-C12:0CoA) | cytosol | - | k141_112_91 or k141_34_28 or k141_73_6 | -
ACACT7r: Acetyl-CoA C-acyltransferase (tetradecanoyl-CoA) (r) | Acetyl-CoA + Tetradecanoyl-CoA (n-C14:0CoA) ⇌ 3-Oxohexadecanoyl-CoA + CoA | cytosol | 2.3.1.155, 2.3.1.16, 2.3.1.9 | k141_102_326 or k141_112_91 or k141_34_28 or k141_73_6 | -
ACACT12: 3-ketoacyl-CoA thiolase | 3-Oxohexadecanoyl-CoA + CoA → Acetyl-CoA + Tetradecanoyl-CoA (n-C14:0CoA) | cytosol | - | k141_112_91 or k141_34_28 or k141_73_6 | -
ACACT8r: Acetyl-CoA acyltransferase (hexadecanoyl-CoA), (r) | 3-Oxooctadecanoyl-CoA + CoA ⇌ Acetyl-CoA + Palmitoyl-CoA (n-C16:0CoA) | cytosol | - | k141_102_326 or k141_112_91 or k141_34_28 or k141_73_6 | -
ACCOAC: Acetyl-CoA carboxylase | Acetyl-CoA + ATP + Bicarbonate → ADP + H+ + Malonyl CoA + Phosphate | cytosol | 6.4.1.2 | k141_112_66 or k141_45_207 or k141_77_18 or k141_77_19 or (k141_112_66 and k141_77_18) or (k141_45_207 and k141_77_18) or (k141_77_18 and k141_77_19) or (k141_112_66 and k141_45_207 and k141_77_18 and k141_77_19) | -
MCOATA: Malonyl-CoA-ACP transacylase | Acyl carrier protein + Malonyl CoA ⇌ CoA + Malonyl-[acyl-carrier protein] | cytosol | 2.3.1.-, 2.3.1.0, 2.3.1.39, 2.3.1.85, 2.3.1.86 | k141_74_66 or (k141_74_66 and k141_74_68) | -
ACOXT: Acetyl-CoA:oxalate CoA-transferase | Acetyl-CoA + Oxalate ⇌ Acetate + Oxalyl-CoA | cytosol | - | k141_112_107 | -
VCACT: Acetyl-CoA C-acyltransferase (3-oxovaleryl-CoA) | Acetyl-CoA + Propanoyl-CoA ⇌ 3-Ocopentanoyl-CoA + CoA | cytosol | - | k141_102_326 or k141_34_28 or k141_73_6 | -
HVCD: 3-hydroxyacyl-CoA dehydrogenase (3-hydroxyacyl-CoA dehydrogenase (3-oxovaleryl-CoA)) | 3-Ocopentanoyl-CoA + H+ + NADH ⇌ 3-Hydroxypentoyl-CoA + NAD+ | cytosol | - | k141_73_5 | -
VECOAH: 3-hydroxyacyl-CoA dehydratase (3-hydroxypentanoyl-CoA) | 3-Hydroxypentoyl-CoA ⇌ H2O + Pent-2-enoyl-CoA | cytosol | - | k141_112_15 or k141_45_63 or k141_73_5 | -
HACD7: 3-hydroxyacyl-CoA dehydrogenase (3-oxohexadecanoyl-CoA) | 3-Oxohexadecanoyl-CoA + H+ + NADH ⇌ (S)-3-Hydroxyhexadecanoyl-CoA + NAD+ | cytosol | 1.1.1.211, 1.1.1.35 | k141_112_90 or k141_73_5 | -
HACD7i: 3-hydroxyacyl-CoA dehydrogenase (3-oxohexadecanoyl-CoA) | (S)-3-Hydroxyhexadecanoyl-CoA + NAD+ → 3-Oxohexadecanoyl-CoA + H+ + NADH | cytosol | 1.1.1.211, 1.1.1.35 | k141_112_90 or k141_73_5 | -
HACD6: 3-hydroxyacyl-CoA dehydrogenase (3-oxotetradecanoyl-CoA) | 3-Oxotetradecanoyl-CoA + H+ + NADH ⇌ (S)-3-Hydroxytetradecanoyl-CoA + NAD+ | cytosol | 1.1.1.211, 1.1.1.35 | k141_112_90 or k141_73_5 | -
HACD6i: 3-hydroxyacyl-CoA dehydrogenase (3-oxotetradecanoyl-CoA) | (S)-3-Hydroxytetradecanoyl-CoA + NAD+ → 3-Oxotetradecanoyl-CoA + H+ + NADH | cytosol | 1.1.1.211, 1.1.1.35 | k141_112_90 or k141_73_5 | -
ACOAD3f: Acyl-CoA dehydrogenase (octanoyl-CoA) | FAD + Octanoyl-CoA (n-C8:0CoA) ⇌ FADH2 + Trans-Oct-2-enoyl-CoA | cytosol | 1.3.3.6, 1.3.8.7, 1.3.8.8, 1.3.99.-, 1.3.99.3 | k141_45_66 or k141_63_32 | -
ECOAH3: 3-hydroxyacyl-CoA dehydratase (3-hydroxyoctanoyl-CoA) | (S)-3-Hydroxyoctanoyl-CoA ⇌ H2O + Trans-Oct-2-enoyl-CoA | cytosol | 4.2.1.17, 4.2.1.74 | k141_102_235 or k141_112_15 or k141_112_90 or k141_45_63 or k141_73_5 | -
HACD4: 3-hydroxyacyl-CoA dehydrogenase (3-oxodecanoyl-CoA) | 3-Oxodecanoyl-CoA + H+ + NADH ⇌ (S)-3-Hydroxydecanoyl-CoA + NAD+ | cytosol | 1.1.1.211, 1.1.1.35 | k141_112_90 or k141_73_5 | -
ECOAH4: 3-hydroxyacyl-CoA dehydratase (3-hydroxydecanoyl-CoA) | (S)-3-Hydroxydecanoyl-CoA ⇌ Trans-Dec-2-enoyl-CoA + H2O | cytosol | 4.2.1.17, 4.2.1.74 | k141_102_235 or k141_112_15 or k141_112_90 or k141_45_63 or k141_73_5 | -
ACOAD4f: Acyl-CoA dehydrogenase (decanoyl-CoA) | Decanoyl-CoA (n-C10:0CoA) + FAD ⇌ Trans-Dec-2-enoyl-CoA + FADH2 | cytosol | 1.3.99.3 | k141_45_66 or k141_63_32 | -
HACD4i: 3-hydroxyacyl-CoA dehydrogenase (3-oxodecanoyl-CoA) | (S)-3-Hydroxydecanoyl-CoA + NAD+ → 3-Oxodecanoyl-CoA + H+ + NADH | cytosol | 1.1.1.211, 1.1.1.35 | k141_112_90 or k141_73_5 | -
ACOAD2f: Acyl-CoA dehydrogenase (hexanoyl-CoA) | FAD + Hexanoyl-CoA (n-C6:0CoA) ⇌ FADH2 + Trans-Hex-2-enoyl-CoA | cytosol | 1.3.99.3 | k141_45_66 or k141_63_32 | -
ECOAH2: 3-hydroxyacyl-CoA dehydratase (3-hydroxyhexanoyl-CoA) | (S)-3-Hydroxyhexanoyl-CoA ⇌ H2O + Trans-Hex-2-enoyl-CoA | cytosol | 4.2.1.17, 4.2.1.74 | k141_102_235 or k141_112_15 or k141_112_90 or k141_45_63 or k141_73_5 | -
HACD3: 3-hydroxyacyl-CoA dehydrogenase (3-oxooctanoyl-CoA) | 3-Oxooctanoyl-CoA + H+ + NADH ⇌ (S)-3-Hydroxyoctanoyl-CoA + NAD+ | cytosol | 1.1.1.211, 1.1.1.35 | k141_112_90 or k141_73_5 | -
HACD3i: 3-hydroxyacyl-CoA dehydrogenase (3-oxooctanoyl-CoA) | (S)-3-Hydroxyoctanoyl-CoA + NAD+ → 3-Oxooctanoyl-CoA + H+ + NADH | cytosol | 1.1.1.211, 1.1.1.35 | k141_112_90 or k141_73_5 | -
ACOAD1f: Acyl-CoA dehydrogenase (butanoyl-CoA) | Butanoyl-CoA + FAD → Crotonoyl-CoA + FADH2 | cytosol | 1.3.3.6, 1.3.8.1, 1.3.8.7, 1.3.99.-, 1.3.99.3 | k141_45_66 or k141_63_32 | -
HACD2: 3-hydroxyacyl-CoA dehydrogenase (3-oxohexanoyl-CoA) | 3-Oxohexanoyl-CoA + H+ + NADH ⇌ (S)-3-Hydroxyhexanoyl-CoA + NAD+ | cytosol | 1.1.1.211, 1.1.1.35 | k141_112_90 or k141_73_5 | -
HACD2i: 3-hydroxyacyl-CoA dehydrogenase (3-oxohexanoyl-CoA) | (S)-3-Hydroxyhexanoyl-CoA + NAD+ → 3-Oxohexanoyl-CoA + H+ + NADH | cytosol | 1.1.1.211, 1.1.1.35 | k141_112_90 or k141_73_5 | -
HACD1i: 3-hydroxyacyl-CoA dehydrogenase (acetoacetyl-CoA) | (S)-3-Hydroxybutanoyl-CoA + NAD+ → Acetoacetyl-CoA + H+ + NADH | cytosol | 1.1.1.35 | k141_112_90 or k141_73_5 | -
KAT1: 3-ketoacyl-CoA thiolase | Acetoacetyl-CoA + CoA → 2 Acetyl-CoA | cytosol | 2.3.1.9 | k141_112_91 or k141_34_28 or k141_73_6 | -
HACD8: 3-hydroxyacyl-CoA dehydrogenase (3-oxooctadecanoyl-CoA), peroxisomal | 3-Oxooctadecanoyl-CoA + H+ + NADH ⇌ (S)-3-Hydroxyoctadecanoyl-CoA + NAD+ | cytosol | 1.1.1.35 | k141_112_90 or k141_73_5 | -
HACD8i: 3-hydroxyacyl-CoA dehydrogenase (3-oxooctadecanoyl-CoA) | (S)-3-Hydroxyoctadecanoyl-CoA + NAD+ → 3-Oxooctadecanoyl-CoA + H+ + NADH | cytosol | 1.1.1.35 | k141_112_90 or k141_45_63 or k141_73_5 | -

Genes: k141_112_91, k141_34_28, k141_73_6, k141_102_326, k141_112_66, k141_45_207, k141_77_18, k141_77_19, k141_45_66, k141_63_32, k141_42_271, k141_42_275, k141_112_107, k141_112_15, k141_45_63, k141_73_5, k141_112_90, k141_102_235, k141_66_144, k141_74_66, k141_74_68